AGORA2 Escherichia coli KTE70: Tryptophan metabolism
Organism: Escherichia coli KTE70
18 reactions and 27 genes.

reaction | equation | compartment | EC | gene rule | PMID
5-Hydroxy-L-Tryptophan Decarboxy-Lyase | 5-hydroxy-L-tryptophan + H+ -> CO2 + Serotonin | cytosol | 4.1.1.28 | A1UC_RS06855 or WP_001005579.1 | -
5-Hydroxykynurenamine Decarboxy-Lyase | 5-hydroxykynurenine + H+ -> 5-Hydroxykynurenamine + CO2 | cytosol | 4.1.1.28 | A1UC_RS06855 or WP_001005579.1 | -
Acetyl Coenzyme A C-Acetyltransferase | 2 Acetyl-CoA <-> Acetoacetyl-CoA + CoA | cytosol | 2.3.1.9 | (WP_000438700.1 or A1UC_RS07380 or A1UC_RS15355 or WP_000531914.1 or A1UC_RS15965) or (A1UC_RS13015 or A1UC_RS15355 or A1UC_RS07380 or WP_000656018.1 or A1UC_RS15965 or WP_000786515.1) | -
anthranilate synthase | chorismate + L-glutamine -> anthranilate + L-glutamate + H+ + Pyruvate | cytosol | 4.1.3.27 | 1182677.3.1215_1.peg or 1182677.3.2281_1.peg | -
anthranilate phosphoribosyltransferase | anthranilate + 5-Phospho-alpha-D-ribose 1-diphosphate -> Diphosphate + N-(5-Phospho-D-ribosyl)anthranilate | cytosol | 2.4.2.18 | 1182677.3.1214_5.peg | -
phosphoribosylanthranilate isomerase | N-(5-Phospho-D-ribosyl)anthranilate <-> 1-(2-Carboxyphenylamino)-1-deoxy-D-ribulose 5-phosphate | cytosol | 5.3.1.24 | 1182677.3.1213_9_6.peg | -
indole-3-glycerol-phosphate synthase | 1-(2-Carboxyphenylamino)-1-deoxy-D-ribulose 5-phosphate + H+ -> C-(3-Indolyl)-glycerol 3-phosphate + CO2 + H2O | cytosol | 4.1.1.48 | 1182677.3.1213_9_6.peg | -
tryptophan synthase (indoleglycerol phosphate) | C-(3-Indolyl)-glycerol 3-phosphate + L-serine -> Glyceraldehyde 3-phosphate + H2O + L-tryptophan | cytosol | 4.2.1.20 | 1182677.3.1211_10.peg or 1182677.3.1212_11.peg | -
(1S,2R)-1-C-(indol-3-yl)glycerol 3-phosphate | C-(3-Indolyl)-glycerol 3-phosphate <-> Glyceraldehyde 3-phosphate + Indole | cytosol | 4.2.1.20 | (A1UC_RS19690 and A1UC_RS19695) or A1UC_RS22940 | -
tryptophan synthase (indole) | Indole + L-serine -> H2O + L-tryptophan | cytosol | 4.2.1.122, 4.2.1.20 | (A1UC_RS19690 and A1UC_RS19695) or A1UC_RS22940 | -
L-Tryptophan Decarboxy-Lyase | H+ + L-tryptophan -> CO2 + Tryptamine | cytosol | 4.1.1.28 | WP_001005579.1 or A1UC_RS06855 | -
Tryptophan 2-monooxygenase | O2 + L-tryptophan -> CO2 + H2O + Indole-3-acetamide | cytosol | 1.13.12.3 | - | -
Tryptophanase (L-tryptophan) irreversible | H2O + L-tryptophan -> Indole + Ammonium + Pyruvate | cytosol | - | - | -
anthranilate synthase 2 | chorismate + Ammonium -> anthranilate + H2O + H+ + Pyruvate | cytosol | 4.1.3.27 | A1UC_RS19675 and A1UC_RS19680 | -
5-(2-Formylethyl)-4,6-dihydroxypicolinate: NADP+ Oxidoreductase | 5-(beta-Formylethyl)-4,6-dihydroxypicolinate + H2O + NADP+ <-> 5-(beta-Carboxyethyl)-4,6-dihydroxypicolinate + 2 H+ + NADPH | cytosol | - | WP_001289165.1 or WP_000799956.1 or A1UC_RS09750 | -
5-(2-Formylethyl)-4,6-dihydroxypicolinate: NAD+ Oxidoreductase | 5-(beta-Formylethyl)-4,6-dihydroxypicolinate + H2O + NAD+ <-> 5-(beta-Carboxyethyl)-4,6-dihydroxypicolinate + 2 H+ + NADH | cytosol | - | WP_001289165.1 or WP_000799956.1 or A1UC_RS09750 | -
Catalase | 2 3-hydroxyanthranilate + 4 O2 -> Cinnavalininate + 2 Hydrogen peroxide + 4 H+ + 2 superoxide | cytosol | 1.11.1.6 | A1UC_RS06920 or A1UC_RS02340 | -
Picolinic Acid Decarboxylase | cis,cis-2-amino-3-(3-oxoprop-1-enyl)but-2-enedioate + H+ -> 2-aminomuconate 6-semialdehyde(1-) + CO2 | cytosol | 4.1.1.45 | WP_001329974.1 | -

Genes: A1UC_RS06855, WP_001005579.1, WP_000438700.1, A1UC_RS07380, A1UC_RS15355, WP_000531914.1, A1UC_RS15965, A1UC_RS13015, WP_000656018.1, WP_000786515.1, 1182677.3.1214_5.peg, 1182677.3.1215_1.peg, 1182677.3.2281_1.peg, A1UC_RS19675, A1UC_RS19680, WP_001289165.1, WP_000799956.1, A1UC_RS09750, A1UC_RS06920, A1UC_RS02340, 1182677.3.1213_9_6.peg, WP_001329974.1, 1182677.3.1211_10.peg, 1182677.3.1212_11.peg, A1UC_RS19690, A1UC_RS19695, A1UC_RS22940